Biotin metabolism in Treponema brennaborense (strain DSM 12168 / CIP 105900 / DD5/3)
Subsystem of Path2Models BMID000000140286, a genome-scale metabolic model of Treponema brennaborense (strain DSM 12168 / CIP 105900 / DD5/3). It holds 9 reactions and 6 genes.
The model assigns no subsystems; reactions are grouped by the KEGG pathway of their KEGG reaction, so a group may be only a fragment of its pathway. Arrows are two-way because the pipeline did not curate directions.

1. Biotinyl-5'-AMP:apo-[carboxylase] ligase (AMP-forming) (MNXR48741_i), EC 6.3.4.10, 6.3.4.11, 6.3.4.15, 6.3.4.9
   H(+) + AMP + Holo-[carboxylase] <=> biotinyl-5'-AMP + Apo-[carboxylase]  (intracellular)
   Genes: Trebr_2520
   KEGG R05145

2. biotin:CoA ligase (AMP-forming) (MNXR934_i), EC 6.2.1.11, 6.3.4.10, 6.3.4.11, 6.3.4.15, 6.3.4.9
   H(+) + ATP + biotin <=> diphosphate(3-) + biotinyl-5'-AMP  (intracellular)
   Genes: Trebr_2520
   KEGG R01074

3. dethiobiotin:sulfur sulfurtransferase (MNXR59220_i), EC 2.8.1.6
   2 H(+) + dethiobiotin(1-) + 2 S-adenosyl-L-methionine + 2 e(-) + a sulfur acceptor <=> biotin + 2 5'-deoxyadenosine + 2 L-methionine zwitterion  (intracellular)
   Genes: Trebr_0663
   KEGG R01078

4. 3-hydroxyglutaryl-[acp]-methyl-ester:NADP+ oxidoreductase (MNXR61368_i), EC 1.1.1.100
   H(+) + NADPH + 3-Ketoglutaryl-[acp] methyl ester <=> NADP(+) + 3-Hydroxyglutaryl-[acp] methyl ester  (intracellular)
   Genes: Trebr_0696
   KEGG R10116

5. 3-hydroxyglutaryl-[acp]-methyl-ester hydro-lyase (MNXR61369_i), EC 4.2.1.59
   H2O + Enoylglutaryl-[acp] methyl ester <=> 3-Hydroxyglutaryl-[acp] methyl ester  (intracellular)
   Genes: Trebr_0698
   KEGG R10117

6. 3-hydroxypimeloyl-[acp]-methyl-ester:NADP+ oxidoreductase (MNXR61372_i), EC 1.1.1.100
   H(+) + NADPH + 3-Ketopimeloyl-[acp] methyl ester <=> NADP(+) + 3-Hydroxypimeloyl-[acp] methyl ester  (intracellular)
   Genes: Trebr_0696
   KEGG R10120

7. 3-hydroxypimeloyl-[acp]-methyl-ester hydro-lyase (MNXR61373_i), EC 4.2.1.59
   H2O + Enoylpimeloyl-[acp] methyl ester <=> 3-Hydroxypimeloyl-[acp] methyl ester  (intracellular)
   Genes: Trebr_0698
   KEGG R10121

8. glutaryl-[acp]-methyl-ester:malonyl-[acyl-carrier protein] C-acyltransferase (decarboxylating) (MNXR61371_i), EC 2.3.1.179, 2.3.1.41
   CO(2) + holo-[acyl-carrier protein] + 3-Ketopimeloyl-[acp] methyl ester <=> carboxyacetyl-[acyl-carrier protein] + Glutaryl-[acp] methyl ester  (intracellular)
   Genes: Trebr_0697 or Trebr_2153
   KEGG R10119

9. malonyl-[acyl-carrier protein]-methyl-ester:malonyl-[acyl-carrier protein] C-acyltransferase (MNXR61367_i), EC 2.3.1.179, 2.3.1.41
   CO(2) + holo-[acyl-carrier protein] + 3-Ketoglutaryl-[acp] methyl ester <=> carboxyacetyl-[acyl-carrier protein] + Malonyl-[acp] methyl ester  (intracellular)
   Genes: Trebr_0697 or Trebr_2153
   KEGG R10115